Metabolic pathways - Pantoea anthophila (part 5 of 9)
KEGG pathway pano01100
Organism: Pantoea anthophila (Prokaryotes > Bacteria > Enterobacteria > Pantoea)
Derived from the reference map by orthology, which does not show that the pathway is active here.
Only part of this genome's gene assignments is listed here.

Betaine biosynthesis, choline => betaine (module M00555, complete in this genome)
1) Choline <=> Betaine aldehyde. Choline + Acceptor <=> Betaine aldehyde + Reduced acceptor (R01025, EC 1.1.99.1). Catalysed by choline dehydrogenase: betA (OJ965_10525).
2) Betaine aldehyde <=> Betaine. Betaine aldehyde + NAD+ + H2O <=> Betaine + NADH + 2 H+ (R02565, EC 1.2.1.8). Catalysed by betaine-aldehyde dehydrogenase: betB (OJ965_10530). Alternatively: Betaine aldehyde + NADP+ + H2O <=> Betaine + NADPH + 2 H+ (R02566, EC 1.2.1.8). Catalysed by betaine-aldehyde dehydrogenase: betB.

Assimilatory nitrate reduction, nitrate => ammonia (module M00531, complete in this genome)
1) Nitrate <=> Nitrite. Nitrite + Acceptor + H2O <=> Nitrate + Reduced acceptor (R00798, EC 1.7.99.-). Catalysed by nitrate reductase / nitrite oxidoreductase, alpha subunit: OJ965_06690; nitrate reductase / nitrite oxidoreductase, beta subunit: narH (OJ965_06695); nitrate reductase gamma subunit: narI (OJ965_06705).
2) Nitrite <=> Ammonia. Ammonia + 3 NAD+ + 2 H2O <=> Nitrite + 3 NADH + 3 H+ (R00787, EC 1.7.1.15, 1.7.1.4). Catalysed by nitrite reductase [NAD(P)H]: nirB (OJ965_12985); nitrite reductase (NADH) large subunit: nirB (OJ965_04465); nitrite reductase (NADH) small subunit: nirD (OJ965_04460). Alternatively: Ammonia + 3 NADP+ + 2 H2O <=> Nitrite + 3 NADPH + 3 H+ (R00789, EC 1.7.1.4). Catalysed by nitrite reductase [NAD(P)H]: nirB.

Phosphatidylethanolamine (PE) biosynthesis, PA => PS => PE (module M00093, complete in this genome)
1) Phosphatidate <=> CDP-diacylglycerol. CTP + Phosphatidate <=> Diphosphate + CDP-diacylglycerol (R01799, EC 2.7.7.41). Catalysed by phosphatidate cytidylyltransferase: cdsA (OJ965_17295).
2) CDP-diacylglycerol <=> Phosphatidylserine. CDP-diacylglycerol + L-Serine <=> CMP + Phosphatidylserine (R01800, EC 2.7.8.8). Catalysed by CDP-diacylglycerol---serine O-phosphatidyltransferase: pssA (OJ965_06905).
3) Phosphatidylserine <=> Phosphatidylethanolamine. Phosphatidylserine <=> Phosphatidylethanolamine + CO2 (R02055, EC 4.1.1.65). Catalysed by phosphatidylserine decarboxylase: asd (OJ965_05075).

Arginine biosynthesis, ornithine => arginine (module M00844, complete in this genome)
1) Carbamoyl phosphate + L-Ornithine <=> L-Citrulline. Carbamoyl phosphate + L-Ornithine <=> Orthophosphate + L-Citrulline (R01398, EC 2.1.3.3). Catalysed by ornithine carbamoyltransferase: argF (OJ965_18605).
2) L-Citrulline + L-Aspartate <=> N-(L-Arginino)succinate. ATP + L-Citrulline + L-Aspartate <=> AMP + Diphosphate + N-(L-Arginino)succinate (R01954, EC 6.3.4.5). Catalysed by argininosuccinate synthase: OJ965_03445.
3) N-(L-Arginino)succinate <=> L-Arginine + Fumarate. N-(L-Arginino)succinate <=> Fumarate + L-Arginine (R01086, EC 4.3.2.1). Catalysed by argininosuccinate lyase: argH (OJ965_03450).

Cysteine biosynthesis, serine => cysteine (module M00021, complete in this genome)
1) L-Serine <=> O-Acetyl-L-serine. L-Serine + Acetyl-CoA <=> O-Acetyl-L-serine + CoA (R00586, EC 2.3.1.30). Catalysed by serine O-acetyltransferase: cysE (OJ965_03260).
2) O-Acetyl-L-serine + Hydrogen sulfide <=> L-Cysteine. O-Acetyl-L-serine + Hydrogen sulfide <=> L-Cysteine + Acetate (R00897, EC 2.5.1.47). Catalysed by cysteine synthase: cysK (OJ965_07750), OJ965_16390.

Glutathione biosynthesis, glutamate => glutathione (module M00118, complete in this genome)
1) L-Glutamate <=> gamma-L-Glutamyl-L-cysteine. ATP + L-Glutamate + L-Cysteine <=> ADP + Orthophosphate + gamma-L-Glutamyl-L-cysteine (R00894, EC 6.3.2.2). Catalysed by glutamate---cysteine ligase: gshA (OJ965_06785).
2) gamma-L-Glutamyl-L-cysteine <=> Glutathione. ATP + gamma-L-Glutamyl-L-cysteine + Glycine <=> ADP + Orthophosphate + Glutathione (R00497, EC 6.3.2.3). Catalysed by glutathione synthase: gshB (OJ965_06075).

Phosphate acetyltransferase-acetate kinase pathway, acetyl-CoA => acetate (module M00579, complete in this genome)
1) Acetyl-CoA <=> Acetyl phosphate. Acetyl-CoA + Orthophosphate <=> CoA + Acetyl phosphate (R00230, EC 2.3.1.8). Catalysed by phosphate acetyltransferase: pta (OJ965_08365).
2) Acetyl phosphate <=> Acetate. ATP + Acetate <=> ADP + Acetyl phosphate (R00315, EC 2.7.2.1). Catalysed by acetate kinase: ackA (OJ965_08370).

Glycogen degradation, glycogen => glucose-6P (module M00855, complete in this genome)
1) Starch <=> D-Glucose 1-phosphate. Starch + Orthophosphate <=> Amylose + D-Glucose 1-phosphate (R02111, EC 2.4.1.1). Catalysed by glycogen phosphorylase: malP (OJ965_01755), glgP (OJ965_04215), malP (OJ965_04285); 4-alpha-glucanotransferase: malQ (OJ965_01760), malQ (OJ965_04290); glycogen debranching enzyme: glgX (OJ965_04200).
2) D-Glucose 1-phosphate <=> D-Glucose 6-phosphate (R08639, EC 5.4.2.2). Catalysed by phosphoglucomutase: pgm.

Proline degradation, proline => glutamate (module M00970, complete in this genome)
1) L-Proline <=> (S)-1-Pyrroline-5-carboxylate. L-Proline + Quinone <=> (S)-1-Pyrroline-5-carboxylate + Hydroquinone (R01253, EC 1.5.5.2). Catalysed by RHH-type transcriptional regulator, proline utilization regulon repressor / proline dehydrogenase / delta 1-pyrroline-5-carboxylate dehydrogenase: putA (OJ965_10100).
2) (S)-1-Pyrroline-5-carboxylate <=> L-Glutamate 5-semialdehyde. L-Glutamate 5-semialdehyde <=> (S)-1-Pyrroline-5-carboxylate + H2O (R03314). Non-enzymatic.
3) L-Glutamate 5-semialdehyde <=> L-Glutamate. L-Glutamate 5-semialdehyde + NADP+ + H2O <=> L-Glutamate + NADPH + H+ (R13148, EC 1.2.1.88). Catalysed by RHH-type transcriptional regulator, proline utilization regulon repressor / proline dehydrogenase / delta 1-pyrroline-5-carboxylate dehydrogenase: putA.

UDP-ManNAcA biosynthesis, UDP-GlcNAc => UDP-ManNAcA (module M01014, complete in this genome)
1) UDP-N-acetyl-alpha-D-glucosamine <=> UDP-N-acetyl-D-mannosamine (R00420, EC 5.1.3.14). Catalysed by UDP-N-acetylglucosamine 2-epimerase (non-hydrolysing): wecB (OJ965_20195).
2) UDP-N-acetyl-D-mannosamine <=> UDP-N-acetyl-D-mannosaminouronate. UDP-N-acetyl-D-mannosamine + 2 NAD+ + H2O <=> UDP-N-acetyl-D-mannosaminouronate + 2 NADH + 2 H+ (R03317, EC 1.1.1.336). Catalysed by UDP-N-acetyl-D-mannosaminuronic acid dehydrogenase: wecC (OJ965_20190).

Reductive pentose phosphate cycle (Calvin cycle) (module M00165, partly present)
1) CO2 + D-Ribulose 1,5-bisphosphate <=> 3-Phospho-D-glycerate. Reaction R00024.
2) 3-Phospho-D-glycerate <=> 3-Phospho-D-glyceroyl phosphate. Reaction R01512 (pgk), as in step 7 of module M00001.
3) 3-Phospho-D-glyceroyl phosphate <=> D-Glyceraldehyde 3-phosphate. Reaction R01061 (gapA), as in step 6 of module M00001.
4) D-Glyceraldehyde 3-phosphate <=> Glycerone phosphate. Reaction R01015 (tpiA), as in step 5 of module M00001.
5) D-Glyceraldehyde 3-phosphate + Glycerone phosphate <=> D-Fructose 1,6-bisphosphate. Reaction R01068 (fbaA, OJ965_12010, OJ965_18305), as in step 4 of module M00001.
6) D-Fructose 1,6-bisphosphate <=> D-Fructose 6-phosphate. Reaction R00762 (glpX, fbp), as in step 8 of module M00003.
7) D-Fructose 6-phosphate + D-Glyceraldehyde 3-phosphate <=> D-Erythrose 4-phosphate + D-Xylulose 5-phosphate. Reaction R01067 (tkt, OJ965_13625, OJ965_13630), as in step 8 of module M00004.
8) D-Erythrose 4-phosphate + Glycerone phosphate <=> Sedoheptulose 1,7-bisphosphate. Sedoheptulose 1,7-bisphosphate <=> Glycerone phosphate + D-Erythrose 4-phosphate (R01829, EC 4.1.2.13). Catalysed by fructose-bisphosphate aldolase, class II: fbaA, OJ965_12010, OJ965_18305.
9) From the product of step 7: D-Erythrose 4-phosphate + D-Fructose 6-phosphate <=> Sedoheptulose 7-phosphate + D-Glyceraldehyde 3-phosphate. Reaction R08575 (tal), as in step 7 of module M00004.
10) From the product of step 8: Sedoheptulose 1,7-bisphosphate <=> Sedoheptulose 7-phosphate. Reaction R01845.
11) Sedoheptulose 7-phosphate + D-Glyceraldehyde 3-phosphate <=> D-Ribose 5-phosphate + D-Xylulose 5-phosphate. Reaction R01641 (tkt, OJ965_13625, OJ965_13630), as in step 6 of module M00004.
12) D-Ribose 5-phosphate <=> D-Ribulose 5-phosphate. Reaction R01056 (rpiA), as in step 5 of module M00004.
13) From the product of step 11: D-Xylulose 5-phosphate <=> D-Ribulose 5-phosphate. Reaction R01529 (rpe), as in step 4 of module M00004.
14) D-Ribulose 5-phosphate <=> D-Ribulose 1,5-bisphosphate. ATP + D-Ribulose 5-phosphate <=> ADP + D-Ribulose 1,5-bisphosphate (R01523, EC 2.7.1.19). Catalysed by phosphoribulokinase: OJ965_04520.

Reductive citrate cycle (Arnon-Buchanan cycle) (module M00173, partly present)
1) Acetyl-CoA <=> Pyruvate. Reaction R01196 or R10866.
2) Pyruvate <=> Phosphoenolpyruvate. ATP + Pyruvate + H2O <=> AMP + Phosphoenolpyruvate + Orthophosphate (R00199, EC 2.7.9.2). Catalysed by pyruvate, water dikinase: ppsA (OJ965_12715).
3) Phosphoenolpyruvate <=> Oxaloacetate. Orthophosphate + Oxaloacetate <=> H2O + Phosphoenolpyruvate + CO2 (R00345, EC 4.1.1.31). Catalysed by phosphoenolpyruvate carboxylase: ppc (OJ965_03425).
4) Oxaloacetate <=> (S)-Malate. Reaction R00342 (mdh), as in step 10 of module M00009.
5) (S)-Malate <=> Fumarate. Reaction R01082 (fumA, fumC), as in step 9 of module M00009.
6) Fumarate <=> Succinate. Reaction R02164 (sdhA, OJ965_15615, sdhC, sdhD), as in step 8 of module M00009.
7) Succinate <=> Succinyl-CoA. Reaction R00405 (sucD, sucC), as in step 7 of module M00009.
8) Succinyl-CoA <=> 2-Oxoglutarate. Reaction R01197.
9) 2-Oxoglutarate <=> Isocitrate. Reaction R00267 (icd), as in step 3 of module M00009.
10) Isocitrate <=> cis-Aconitate. Reaction R01900 (acnA, acnB), as in step 2 of module M00009.
11) cis-Aconitate <=> Citrate. Reaction R01325 (acnA, acnB), as in step 2 of module M00009.
12) Citrate <=> (3S)-Citryl-CoA. Reaction R01322.
13) (3S)-Citryl-CoA <=> Oxaloacetate + Acetyl-CoA. Reaction R00354.

Thiamine biosynthesis, prokaryotes, AIR (+ DXP/glycine) => TMP/TPP (module M00895, partly present)
1) Sulfur-carrier protein <=> Adenylyl-[sulfur-carrier protein]. Reaction R07459.
2) Adenylyl-[sulfur-carrier protein] <=> Thiocarboxy-[sulfur-carrier protein]. [Enzyme]-S-sulfanylcysteine + Adenylyl-[sulfur-carrier protein] + Reduced acceptor <=> AMP + Thiocarboxy-[sulfur-carrier protein] + [Enzyme]-cysteine + Acceptor (R07461, EC 2.8.1.4). Catalysed by tRNA uracil 4-sulfurtransferase: thiI (OJ965_16510).
3) New starting compound: Glycine <=> Iminoglycine. Glycine + Oxygen <=> Iminoglycine + Hydrogen peroxide (R07463, EC 1.4.3.19). Catalysed by glycine oxidase: OJ965_01990.
4) 1-Deoxy-D-xylulose 5-phosphate + Iminoglycine + Thiocarboxy-[sulfur-carrier protein] <=> 2-[(2R,5Z)-2-Carboxy-4-methylthiazol-5(2H)-ylidene]ethyl phosphate. 1-Deoxy-D-xylulose 5-phosphate + Iminoglycine + Thiocarboxy-[sulfur-carrier protein] <=> 2-[(2R,5Z)-2-Carboxy-4-methylthiazol-5(2H)-ylidene]ethyl phosphate + Sulfur-carrier protein + 2 H2O (R10247, EC 2.8.1.10). Catalysed by thiazole synthase: OJ965_01980.
5) 2-[(2R,5Z)-2-Carboxy-4-methylthiazol-5(2H)-ylidene]ethyl phosphate <=> 2-(2-Carboxy-4-methylthiazol-5-yl)ethyl phosphate. Reaction R09977.
6) New starting compound: Aminoimidazole ribotide <=> 4-Amino-2-methyl-5-(phosphooxymethyl)pyrimidine. Aminoimidazole ribotide + S-Adenosyl-L-methionine <=> 4-Amino-2-methyl-5-(phosphooxymethyl)pyrimidine + 5'-Deoxyadenosine + L-Methionine + Formate + CO (R03472, EC 4.1.99.17). Catalysed by phosphomethylpyrimidine synthase: thiC (OJ965_19760).
7) 4-Amino-2-methyl-5-(phosphooxymethyl)pyrimidine <=> 4-Amino-5-hydroxymethyl-2-methylpyrimidine diphosphate. Reaction R04509 (thiD), as in step 3 of module M00899.
8) 4-Amino-5-hydroxymethyl-2-methylpyrimidine diphosphate + 2-(2-Carboxy-4-methylthiazol-5-yl)ethyl phosphate <=> Thiamin monophosphate. 4-Amino-5-hydroxymethyl-2-methylpyrimidine diphosphate + 2-(2-Carboxy-4-methylthiazol-5-yl)ethyl phosphate <=> Thiamin monophosphate + Diphosphate + CO2 (R10712, EC 2.5.1.3). Catalysed by thiamine-phosphate pyrophosphorylase: thiE.
9) Thiamin monophosphate <=> Thiamin diphosphate. ATP + Thiamin monophosphate <=> ADP + Thiamin diphosphate (R00617, EC 2.7.4.16). Catalysed by thiamine-monophosphate kinase: thiL (OJ965_16540).

Methylcitrate cycle (module M00982, partly present)
1) Oxaloacetate + Propanoyl-CoA <=> 2-Methylcitrate. Reaction R00931.
2) 2-Methylcitrate <=> 2-Methyl-trans-aconitate. Reaction R11263.
3) 2-Methyl-trans-aconitate <=> (Z)-But-2-ene-1,2,3-tricarboxylate. Reaction R11264.
  Alternative to steps 2-3: 2-Methylcitrate <=> (Z)-But-2-ene-1,2,3-tricarboxylate. 2-Methylcitrate <=> (Z)-But-2-ene-1,2,3-tricarboxylate + H2O (R04424, EC 4.2.1.79). Catalysed by 2-methylcitrate dehydratase: OJ965_09400.
4) (Z)-But-2-ene-1,2,3-tricarboxylate <=> (2S,3R)-3-Hydroxybutane-1,2,3-tricarboxylate. (2S,3R)-3-Hydroxybutane-1,2,3-tricarboxylate <=> (Z)-But-2-ene-1,2,3-tricarboxylate + H2O (R04425, EC 4.2.1.99). Catalysed by aconitate hydratase 2 / 2-methylisocitrate dehydratase: acnB; aconitate hydratase A / 2-methylisocitrate dehydratase: acnA.
5) (2S,3R)-3-Hydroxybutane-1,2,3-tricarboxylate <=> Succinate. (2S,3R)-3-Hydroxybutane-1,2,3-tricarboxylate <=> Pyruvate + Succinate (R00409, EC 4.1.3.30). Catalysed by isocitrate/methylisocitrate lyase: aceA.
6) Succinate <=> Fumarate. Reaction R02164 (sdhA, OJ965_15615, sdhC, sdhD), as in step 8 of module M00009.
7) Fumarate <=> (S)-Malate. Reaction R01082 (fumA, fumC), as in step 9 of module M00009.
8) (S)-Malate <=> Oxaloacetate. Reaction R00342 (mdh), as in step 10 of module M00009. Alternatively: Reaction R00361 (mqo), as in step 10 of module M00009.

Formaldehyde assimilation, serine pathway (module M00346, partly present)
1) Glycine <=> L-Serine. 5,10-Methylenetetrahydrofolate + Glycine + H2O <=> Tetrahydrofolate + L-Serine (R00945, EC 2.1.2.1). Catalysed by glycine hydroxymethyltransferase: OJ965_07300.
2) L-Serine <=> Hydroxypyruvate. Reaction R00588.
3) Hydroxypyruvate <=> D-Glycerate. D-Glycerate + NAD+ <=> Hydroxypyruvate + NADH + H+ (R01388, EC 1.1.1.29, 1.1.1.81). Catalysed by glycerate dehydrogenase: OJ965_01880; glyoxylate/hydroxypyruvate/2-ketogluconate reductase: ghrB (OJ965_02630); glyoxylate/hydroxypyruvate reductase: OJ965_09500, ghrA (OJ965_13585).
4) D-Glycerate <=> 2-Phospho-D-glycerate. D-Glycerate + ATP <=> 2-Phospho-D-glycerate + ADP (R08572, EC 2.7.1.165). Catalysed by glycerate 2-kinase: OJ965_06535.
5) 2-Phospho-D-glycerate <=> Phosphoenolpyruvate. Reaction R00658 (eno), as in step 9 of module M00001.
6) Phosphoenolpyruvate <=> Oxaloacetate. Reaction R00345 (ppc), as in step 3 of module M00173.
7) Oxaloacetate <=> (S)-Malate. Reaction R00342 (mdh), as in step 10 of module M00009.
8) (S)-Malate <=> L-Malyl-CoA. Reaction R01256.
9) L-Malyl-CoA <=> Glyoxylate. Reaction R00473.
10) Glyoxylate <=> Glycine. Reaction R00588.

Tryptophan biosynthesis, chorismate => tryptophan (module M00023, partly present)
1) Chorismate <=> Anthranilate. Chorismate + Ammonia <=> Anthranilate + Pyruvate + H2O (R00985, EC 4.1.3.27). Catalysed by anthranilate synthase component I: OJ965_11060. Alternatively: Chorismate + L-Glutamine <=> Anthranilate + Pyruvate + L-Glutamate (R00986, EC 4.1.3.27). Catalysed by anthranilate synthase component I: OJ965_11060.
2) Anthranilate <=> N-(5-Phospho-D-ribosyl)anthranilate. Reaction R01073.
3) N-(5-Phospho-D-ribosyl)anthranilate <=> 1-(2-Carboxyphenylamino)-1-deoxy-D-ribulose 5-phosphate (R03509, EC 5.3.1.24). Catalysed by indole-3-glycerol phosphate synthase / phosphoribosylanthranilate isomerase: trpCF (OJ965_11050).
4) 1-(2-Carboxyphenylamino)-1-deoxy-D-ribulose 5-phosphate <=> Indoleglycerol phosphate. 1-(2-Carboxyphenylamino)-1-deoxy-D-ribulose 5-phosphate <=> Indoleglycerol phosphate + CO2 + H2O (R03508, EC 4.1.1.48). Catalysed by indole-3-glycerol phosphate synthase / phosphoribosylanthranilate isomerase: trpCF.
5) Indoleglycerol phosphate <=> L-Tryptophan. L-Serine + Indoleglycerol phosphate <=> L-Tryptophan + D-Glyceraldehyde 3-phosphate + H2O (R02722, EC 4.2.1.20). Catalysed by tryptophan synthase alpha chain: trpA (OJ965_11040); tryptophan synthase beta chain: trpB (OJ965_11045).

Purine degradation, xanthine => urea (module M00546, partly present)
1) Xanthine <=> Urate. Reaction R02103 (OJ965_00505, OJ965_00500, xdhA, xdhB, OJ965_00495), as in step 7 of module M00958.
2) Urate <=> 5-Hydroxyisourate. Urate + NADH + H+ + Oxygen <=> 5-Hydroxyisourate + NAD+ + H2O (R09514, EC 1.14.13.113). Catalysed by FAD-dependent urate hydroxylase: hpxO (OJ965_11705); FAD-dependent urate hydroxylase: OJ965_00910.
3) 5-Hydroxyisourate <=> 5-Hydroxy-2-oxo-4-ureido-2,5-dihydro-1H-imidazole-5-carboxylate. 5-Hydroxyisourate + H2O <=> 5-Hydroxy-2-oxo-4-ureido-2,5-dihydro-1H-imidazole-5-carboxylate (R06601, EC 3.5.2.17). Catalysed by 5-hydroxyisourate hydrolase: uraH (OJ965_11830), uraH (OJ965_17020).
4) 5-Hydroxy-2-oxo-4-ureido-2,5-dihydro-1H-imidazole-5-carboxylate <=> (S)-Allantoin. 5-Hydroxy-2-oxo-4-ureido-2,5-dihydro-1H-imidazole-5-carboxylate <=> (S)-Allantoin + CO2 (R06604, EC 4.1.1.97). Catalysed by 2-oxo-4-hydroxy-4-carboxy-5-ureidoimidazoline decarboxylase: uraD (OJ965_17025).
5) (S)-Allantoin <=> Allantoate. (S)-Allantoin + H2O <=> Allantoate (R02425, EC 3.5.2.5). Catalysed by allantoinase: puuE (OJ965_17085).
6) Allantoate <=> Urea. Reaction R02422.

GABA (gamma-Aminobutyrate) shunt (module M00027, partly present)
1) L-Glutamate <=> 4-Aminobutanoate. Reaction R00261.
2) 4-Aminobutanoate <=> Succinate semialdehyde. 4-Aminobutanoate + 2-Oxoglutarate <=> Succinate semialdehyde + L-Glutamate (R01648, EC 2.6.1.19). Catalysed by 4-aminobutyrate aminotransferase: gabT (OJ965_00595); 4-aminobutyrate aminotransferase / (S)-3-amino-2-methylpropionate transaminase / 5-aminovalerate transaminase: gabT (OJ965_09510).
3) Succinate semialdehyde <=> Succinate. Succinate semialdehyde + NAD+ + H2O <=> Succinate + NADH + H+ (R00713, EC 1.2.1.16, 1.2.1.24). Catalysed by succinate-semialdehyde dehydrogenase / glutarate-semialdehyde dehydrogenase: OJ965_05035, OJ965_09450, OJ965_14390; succinate-semialdehyde dehydrogenase: OJ965_00160. Alternatively: Succinate semialdehyde + NADP+ + H2O <=> Succinate + NADPH + H+ (R00714, EC 1.2.1.16, 1.2.1.79). Catalysed by succinate-semialdehyde dehydrogenase / glutarate-semialdehyde dehydrogenase: OJ965_05035, OJ965_09450, OJ965_14390; succinate-semialdehyde dehydrogenase: OJ965_00160.

C1-unit interconversion, prokaryotes (module M00140, partly present)
1) Tetrahydrofolate <=> 5,10-Methylenetetrahydrofolate. Reaction R00945 (OJ965_07300), as in step 1 of module M00346.
2) 5,10-Methylenetetrahydrofolate <=> 5,10-Methenyltetrahydrofolate. 5,10-Methylenetetrahydrofolate + NADP+ <=> 5,10-Methenyltetrahydrofolate + NADPH (R01220, EC 1.5.1.5). Catalysed by methylenetetrahydrofolate dehydrogenase (NADP+) / methenyltetrahydrofolate cyclohydrolase: folD (OJ965_16110).
3) 5,10-Methenyltetrahydrofolate <=> 10-Formyltetrahydrofolate. 5,10-Methenyltetrahydrofolate + H2O <=> 10-Formyltetrahydrofolate + H+ (R01655, EC 3.5.4.9). Catalysed by methylenetetrahydrofolate dehydrogenase (NADP+) / methenyltetrahydrofolate cyclohydrolase: folD.
4) 10-Formyltetrahydrofolate <=> Tetrahydrofolate. Reaction R00943.

Isoleucine biosynthesis, pyruvate => 2-oxobutanoate (module M00535, partly present)
1) Pyruvate <=> (R)-2-Methylmalate. Reaction R07399.
2) (R)-2-Methylmalate <=> 2-Methylmaleate. (R)-2-Methylmalate <=> 2-Methylmaleate + H2O (R03896, EC 4.2.1.35). Catalysed by 3-isopropylmalate/(R)-2-methylmalate dehydratase large subunit: leuC; 3-isopropylmalate/(R)-2-methylmalate dehydratase small subunit: leuD.
3) 2-Methylmaleate <=> D-erythro-3-Methylmalate. 2-Methylmaleate + H2O <=> D-erythro-3-Methylmalate (R03898, EC 4.2.1.35). Catalysed by 3-isopropylmalate/(R)-2-methylmalate dehydratase large subunit: leuC; 3-isopropylmalate/(R)-2-methylmalate dehydratase small subunit: leuD.
4) D-erythro-3-Methylmalate <=> 2-Oxobutanoate. 2-Oxobutanoate + CO2 + NADH + H+ <=> D-erythro-3-Methylmalate + NAD+ (R00994, EC 1.1.1.85). Catalysed by 3-isopropylmalate dehydrogenase: leuB.

Cysteine biosynthesis, methionine => cysteine (module M00609, partly present)
1) L-Methionine <=> S-Adenosyl-L-methionine. Reaction R00177 (metK), as in step 1 of module M00034.
2) S-Adenosyl-L-methionine <=> S-Adenosyl-L-homocysteine. Reaction R10404.
3) S-Adenosyl-L-homocysteine <=> S-Ribosyl-L-homocysteine. S-Adenosyl-L-homocysteine + H2O <=> S-Ribosyl-L-homocysteine + Adenine (R00194, EC 3.2.2.9). Catalysed by adenosylhomocysteine nucleosidase: mtnN.
4) S-Ribosyl-L-homocysteine <=> L-Homocysteine. S-Ribosyl-L-homocysteine <=> (S)-4,5-Dihydroxypentane-2,3-dione + L-Homocysteine (R01291, EC 4.4.1.21). Catalysed by S-ribosylhomocysteine lyase: luxS (OJ965_06790).
5) L-Homocysteine <=> L-Cystathionine. Reaction R10305.
6) L-Cystathionine <=> L-Cysteine. Reaction R01001.

GABA biosynthesis, prokaryotes, putrescine => GABA (module M00136, partly present)
1) Putrescine <=> gamma-L-Glutamylputrescine. ATP + L-Glutamate + Putrescine <=> ADP + Orthophosphate + gamma-L-Glutamylputrescine (R07414, EC 6.3.1.11). Catalysed by gamma-glutamylputrescine synthase: OJ965_09210.
2) gamma-L-Glutamylputrescine <=> gamma-Glutamyl-gamma-aminobutyraldehyde. Reaction R07415.
3) gamma-Glutamyl-gamma-aminobutyraldehyde <=> 4-(L-gamma-Glutamylamino)butanoate. Reaction R07417 or R07418.
4) 4-(L-gamma-Glutamylamino)butanoate <=> 4-Aminobutanoate. 4-(L-gamma-Glutamylamino)butanoate + H2O <=> 4-Aminobutanoate + L-Glutamate (R07419, EC 3.5.1.94). Catalysed by gamma-glutamyl-gamma-aminobutyrate hydrolase: puuD (OJ965_09205).

GDP-DDmanHep biosynthesis, sedoheptulose-7P => GDP-DDmanHep (module M01028, partly present)
1) Sedoheptulose 7-phosphate <=> D-glycero-alpha-D-manno-Heptose 7-phosphate (R09769, EC 5.3.1.28). Catalysed by D-sedoheptulose 7-phosphate isomerase: lpcA.
2) D-glycero-alpha-D-manno-Heptose 7-phosphate <=> D-glycero-alpha-D-manno-Heptose 1,7-bisphosphate. Reaction R09770.
3) D-glycero-alpha-D-manno-Heptose 1,7-bisphosphate <=> D-glycero-alpha-D-manno-Heptose 1-phosphate. D-glycero-alpha-D-manno-Heptose 1,7-bisphosphate + H2O <=> D-glycero-alpha-D-manno-Heptose 1-phosphate + Orthophosphate (R09771, EC 3.1.3.83). Catalysed by D-glycero-D-manno-heptose 1,7-bisphosphate phosphatase: gmhB.
4) D-glycero-alpha-D-manno-Heptose 1-phosphate <=> GDP-D-glycero-alpha-D-manno-heptose. Reaction R09772.

Lutein biosynthesis, plants, lycopene => lutein (module M01040, partly present)
1) Lycopene <=> delta-Carotene. Reaction R06963.
2) delta-Carotene <=> alpha-Carotene (R06962, EC 5.5.1.19). Catalysed by lycopene beta-cyclase: crtY.
3) alpha-Carotene <=> Zeinoxanthin. alpha-Carotene + 2 Reduced ferredoxin + H+ + Oxygen <=> Zeinoxanthin + 2 Oxidized ferredoxin + H2O (R07530, EC 1.14.15.24). Catalysed by beta-carotene 3-hydroxylase: OJ965_01935.
4) Zeinoxanthin <=> Lutein. Reaction R07531.

Further reactions
  3-Hydroxypropionyl-CoA <=> Propenoyl-CoA. 3-Hydroxypropionyl-CoA <=> Propenoyl-CoA + H2O (R03045, EC 4.2.1.17). Catalysed by 3-hydroxyacyl-CoA dehydrogenase / enoyl-CoA hydratase / 3-hydroxybutyryl-CoA epimerase: fadJ; 3-hydroxyacyl-CoA dehydrogenase / enoyl-CoA hydratase / 3-hydroxybutyryl-CoA epimerase / enoyl-CoA isomerase: fadB.
  Acetaldehyde <=> Acetyl-CoA. Acetaldehyde + CoA + NAD+ <=> Acetyl-CoA + NADH + H+ (R00228, EC 1.2.1.10). Catalysed by acetaldehyde dehydrogenase / alcohol dehydrogenase: adhE (OJ965_10930).
  3-Oxo-OPC8-CoA <=> OPC6-CoA. OPC6-CoA + Acetyl-CoA <=> CoA + 3-Oxo-OPC8-CoA (R07891, EC 2.3.1.16). Catalysed by acetyl-CoA acyltransferase: fadI, fadA.
  3-Oxo-OPC6-CoA <=> OPC4-CoA. OPC4-CoA + Acetyl-CoA <=> CoA + 3-Oxo-OPC6-CoA (R07895, EC 2.3.1.16). Catalysed by acetyl-CoA acyltransferase: fadI, fadA.
  3-Oxo-OPC4-CoA <=> (+)-7-Isojasmonic acid CoA. (+)-7-Isojasmonic acid CoA + Acetyl-CoA <=> CoA + 3-Oxo-OPC4-CoA (R07899, EC 2.3.1.16). Catalysed by acetyl-CoA acyltransferase: fadI, fadA.
  2-Oxoglutarate <=> L-Glutamate. L-Glutamate + NADP+ + H2O <=> 2-Oxoglutarate + Ammonia + NADPH + H+ (R00248, EC 1.4.1.13, 1.4.1.3). Catalysed by glutamate dehydrogenase (NAD(P)+): OJ965_01315; glutamate synthase (NADPH) large chain: OJ965_19000.
  trans-Anhydromevalonate 5-phosphate <=> Isopentenyl phosphate. trans-Anhydromevalonate 5-phosphate <=> Isopentenyl phosphate + CO2 (R12895, EC 4.1.1.126). Catalysed by flavin prenyltransferase: OJ965_08305.
  5-Aminopentanoate <=> 5-Oxopentanoate. 5-Aminopentanoate + 2-Oxoglutarate <=> 5-Oxopentanoate + L-Glutamate (R02274, EC 2.6.1.48). Catalysed by 4-aminobutyrate aminotransferase / (S)-3-amino-2-methylpropionate transaminase / 5-aminovalerate transaminase: gabT.
  5-Oxopentanoate <=> Glutarate. 5-Oxopentanoate + NAD+ + H2O <=> Glutarate + NADH + H+ (R02401, EC 1.2.1.20). Catalysed by succinate-semialdehyde dehydrogenase / glutarate-semialdehyde dehydrogenase: OJ965_05035, OJ965_09450, OJ965_14390.
  Chorismate <=> Isochorismate (R01717, EC 5.4.4.2). Catalysed by isochorismate synthase: OJ965_18850.
  1,4-Dihydroxy-2-naphthoyl-CoA <=> 1,4-Dihydroxy-2-naphthoate. 1,4-Dihydroxy-2-naphthoyl-CoA + H2O <=> 1,4-Dihydroxy-2-naphthoate + CoA (R07262, EC 3.1.2.28). Catalysed by 1,4-dihydroxy-2-naphthoyl-CoA hydrolase: OJ965_18870.
  L-Lysine <=> D-Lysine (R00460, EC 5.1.1.10). Catalysed by amino-acid racemase: OJ965_00250, OJ965_00900.
  2-Oxoadipate <=> (R)-2-Hydroxyglutarate. 2-Oxoadipate + Oxygen <=> (R)-2-Hydroxyglutarate + CO2 (R13011, EC 1.13.11.93). Catalysed by 2-oxoadipate dioxygenase/decarboxylase: OJ965_11485.
  2-Phosphoglycolate <=> Glycolate. 2-Phosphoglycolate + H2O <=> Glycolate + Orthophosphate (R01334, EC 3.1.3.18). Catalysed by phosphoglycolate phosphatase: OJ965_04445.
  Hydroxypyruvate <=> D-Glycerate. D-Glycerate + NADP+ <=> Hydroxypyruvate + NADPH + H+ (R01392, EC 1.1.1.79, 1.1.1.81). Catalysed by glyoxylate/hydroxypyruvate/2-ketogluconate reductase: ghrB; glyoxylate/hydroxypyruvate reductase: OJ965_09500, ghrA.
  Uridine <=> alpha-D-Ribose 1-phosphate. Uridine + Orthophosphate <=> Uracil + alpha-D-Ribose 1-phosphate (R01876, EC 2.4.2.2, 2.4.2.3). Catalysed by uridine phosphorylase: udp (OJ965_19980); purine/pyrimidine-nucleoside phosphorylase: ppnP.
  Demethylmenaquinol <=> Menaquinol. Demethylmenaquinol + S-Adenosyl-L-methionine <=> Menaquinol + S-Adenosyl-L-homocysteine (R09736, EC 2.1.1.163). Catalysed by demethylmenaquinone methyltransferase / 2-methoxy-6-polyprenyl-1,4-benzoquinol methylase: ubiE.
  D-Xylulose <=> D-Xylulose 5-phosphate. ATP + D-Xylulose <=> ADP + D-Xylulose 5-phosphate (R01639, EC 2.7.1.17). Catalysed by xylulokinase: xylB (OJ965_02730), xylB (OJ965_08340).
  Cob(II)yrinate a,c diamide <=> Adenosyl cobyrinate a,c diamide. 2 ATP + 2 Cob(II)yrinate a,c diamide + [Reduced NADPH---hemoprotein reductase] <=> 2 Triphosphate + 2 Adenosyl cobyrinate a,c diamide + [Oxidized NADPH---hemoprotein reductase] (R12184, EC 2.5.1.17). Catalysed by cob(I)alamin adenosyltransferase: cobO (OJ965_11085).
  5-Carboxy-2-pentenoyl-CoA <=> (3S)-3-Hydroxyadipyl-CoA. 5-Carboxy-2-pentenoyl-CoA + H2O <=> (3S)-3-Hydroxyadipyl-CoA (R06942, EC 4.2.1.17). Catalysed by 3-hydroxyacyl-CoA dehydrogenase / enoyl-CoA hydratase / 3-hydroxybutyryl-CoA epimerase: fadJ; 3-hydroxyacyl-CoA dehydrogenase / enoyl-CoA hydratase / 3-hydroxybutyryl-CoA epimerase / enoyl-CoA isomerase: fadB.
  (3S)-3-Hydroxyadipyl-CoA <=> 3-Oxoadipyl-CoA. (3S)-3-Hydroxyadipyl-CoA + NAD+ <=> 3-Oxoadipyl-CoA + NADH + H+ (R06941, EC 1.1.1.35). Catalysed by 3-hydroxyacyl-CoA dehydrogenase / enoyl-CoA hydratase / 3-hydroxybutyryl-CoA epimerase: fadJ; 3-hydroxyacyl-CoA dehydrogenase / enoyl-CoA hydratase / 3-hydroxybutyryl-CoA epimerase / enoyl-CoA isomerase: fadB.
  3-Oxoadipyl-CoA <=> Succinyl-CoA. Succinyl-CoA + Acetyl-CoA <=> CoA + 3-Oxoadipyl-CoA (R00829, EC 2.3.1.16). Catalysed by acetyl-CoA acyltransferase: fadI, fadA.
  3,4-Dihydroxy-L-phenylalanine <=> 4,5-seco-Dopa. 3,4-Dihydroxy-L-phenylalanine + Oxygen <=> 4,5-seco-Dopa (R08836, EC 1.13.11.-). Catalysed by 4,5-DOPA dioxygenase extradiol: ygiD (OJ965_05655).
  Coproporphyrin III <=> Fe-coproporphyrin III. Fe-coproporphyrin III + 2 H+ <=> Coproporphyrin III + Fe2+ (R11329, EC 4.99.1.9). Catalysed by protoporphyrin/coproporphyrin ferrochelatase: hemH.
  L-Leucine <=> 4-Methyl-2-oxopentanoate. L-Leucine + 2-Oxoglutarate <=> 4-Methyl-2-oxopentanoate + L-Glutamate (R01090, EC 2.6.1.42). Catalysed by branched-chain amino acid aminotransferase: OJ965_03560.
  D-Fructose 6-phosphate <=> D-Mannose 6-phosphate. D-Mannose 6-phosphate <=> D-Fructose 6-phosphate (R00772, EC 5.3.1.8). Catalysed by mannose-6-phosphate isomerase: manA (OJ965_12200).
  Oxaloacetate <=> L-Aspartate. L-Aspartate + 2-Oxoglutarate <=> Oxaloacetate + L-Glutamate (R00355, EC 2.6.1.1). Catalysed by aspartate aminotransferase: OJ965_14595.
  Pyruvate <=> L-Alanine. L-Alanine + 2-Oxoglutarate <=> Pyruvate + L-Glutamate (R00258, EC 2.6.1.2). Catalysed by alanine-synthesizing transaminase: OJ965_08395.
  N-Acetyl-L-citrulline <=> L-Citrulline. N-Acetyl-L-citrulline + H2O <=> Acetate + L-Citrulline (R09107, EC 3.5.1.16). Catalysed by acetylornithine deacetylase: argE.
